blankName (QuantitativeBiology/ai-hackathon-humangem): Transport reactions (part 5 of 21)
Organism: Homo sapiens
4157 reactions and 563 genes.

602. Transport of 15-Deoxy-Pgd2, Antiport with Lactate (MAR10168)
   15-deoxy-PGD2 [cytosol] + L-lactate [extracellular] ⇌ L-lactate [cytosol] + 15-deoxy-PGD2 [extracellular]
   Evidence: PMID 11997326

603. MAR06269
   prostaglandin E3 [cytosol] ⇌ prostaglandin E3 [extracellular]
   Evidence: PMID 12883891, 12856180, 11023036, 1554704, 18021224, 4553030, 793184, 8725559, 8781017, 12739169
   MetaNetX MNXR106248

604. Transport of Prostaglandin J2, Diffusion (MAR10135)
   prostaglandin J2 [cytosol] ⇌ prostaglandin J2 [extracellular]

605. MAR06260
   prostaglandin A2 [cytosol] ⇌ prostaglandin A2 [extracellular]
   Evidence: PMID 12883891, 12856180, 11023036, 1554704, 18021224, 4553030, 793184, 8725559, 8781017, 12739169
   MetaNetX MNXR106239

606. MAR05446
   ATP [cytosol] + H2O [cytosol] + urate [cytosol] → ADP [cytosol] + H+ [cytosol] + Pi [cytosol] + urate [extracellular]
   Genes: ABCC4
   Evidence: PMID 16586096
   Rhea 16462, 16461; MetaNetX MNXR105504

607. MAR09198
   urate [extracellular] → urate [cytosol]
   Genes: SLC2A9
   Rhea 60369, 60368

608. MAR08721
   retinoate [cytosol] ⇌ retinoate [extracellular]
   MetaNetX MNXR103426

609. MAR08722
   retinoate [cytosol] → retinoate [endoplasmic reticulum]
   MetaNetX MNXR103426

610. Retinoate Transport, Nuclear (MAR01686), EC 1.5.1.12
   retinoate [cytosol] ⇌ retinoate [nucleus]
   Evidence: PMID 1503811
   MetaNetX MNXR103426

611. Propionate Transport, Diffusion (MAR01641)
   propanoate [cytosol] → propanoate [mitochondria]
   Evidence: PMID 8135845
   MetaNetX MNXR103094

612. Propionate Transport by Smct1 (MAR09900)
   Na+ [extracellular] + propanoate [extracellular] ⇌ Na+ [cytosol] + propanoate [cytosol]
   Genes: SLC5A8

613. Propionate Transport, Diffusion (MAR01640)
   propanoate [extracellular] → propanoate [cytosol]
   Evidence: PMID 8135845
   MetaNetX MNXR103094

614. MAR04926
   H+ [cytosol] + pyruvate [cytosol] → H+ [mitochondria] + pyruvate [mitochondria]
   Genes: (MPC1 and MPC2) or (MPC1L and MPC2)
   Evidence: PMID 22628558, 27317664
   MetaNetX MNXR103385

615. MAR05426
   acetoacetate [cytosol] + pyruvate [mitochondria] ⇌ acetoacetate [mitochondria] + pyruvate [cytosol]
   MetaNetX MNXR105475

616. MAR04930
   H+ [cytosol] + pyruvate [cytosol] ⇌ H+ [peroxisome] + pyruvate [peroxisome]
   Genes: SLC16A8 or SLC16A6 or SLC16A7 or SLC16A3 or SLC16A1 or SLC16A4 or SLC16A5
   Evidence: PMID 12739169, 18305372
   Rhea 64723, 64720; MetaNetX MNXR103385

617. Pyruvate Transport by Smct1 (MAR09902)
   Na+ [extracellular] + pyruvate [extracellular] ⇌ Na+ [cytosol] + pyruvate [cytosol]
   Genes: SLC5A8

618. MAR06529
   chloride [extracellular] + 2 formate [cytosol] → chloride [cytosol] + 2 formate [extracellular]
   Genes: SLC26A4

619. MAR08670
   2 chloride [extracellular] + formate [cytosol] → 2 chloride [cytosol] + formate [extracellular]
   Genes: SLC26A6
   MetaNetX MNXR96763

620. MAR04944
   formate [cytosol] ⇌ formate [mitochondria]
   Genes: SLC19A1
   Evidence: PMID 11300510, 16171773, 18288723, 3768436, 911815
   Rhea 29682, 29679; MetaNetX MNXR99620

621. MAR08871
   formate [cytosol] ⇌ formate [nucleus]
   Rhea 29682, 29679; MetaNetX MNXR99625

622. MAR04942
   formate [cytosol] ⇌ formate [endoplasmic reticulum]
   Genes: SLC19A1
   Evidence: PMID 11300510, 16171773, 18288723, 3768436, 911815
   Rhea 29682, 29679; MetaNetX MNXR99620

623. MAR05292
   acetate [cytosol] ⇌ acetate [mitochondria]
   Genes: SLC16A12 or SLC16A9 or SLC16A13
   Evidence: PMID 11004451, 911815
   Rhea 27817, 27814; MetaNetX MNXR95429

624. Acetate Mitochondrial Transport via Proton Symport (MAR00061), EC 2.1.1.4
   acetate [cytosol] + H+ [cytosol] ⇌ acetate [mitochondria] + H+ [mitochondria]
   Evidence: PMID 10198029, 15755952
   MetaNetX MNXR95429

625. MAR09679
   acetate [peroxisome] ⇌ acetate [cytosol]
   Rhea 27817, 27814

626. MAR08496
   acetate [cytosol] ⇌ acetate [Golgi apparatus]
   Genes: SLC16A12 or SLC16A9 or SLC16A13
   Rhea 27817, 27814; MetaNetX MNXR95431

627. Free Diffusion (MAR02225)
   HCO3- [cytosol] ⇌ HCO3- [mitochondria]
   Evidence: PMID 911815
   Rhea 28698, 28695; MetaNetX MNXR100484

628. Transport by OATP1B Carriers into Extracellular Space (MAR11797)
   coproporphyrin I [extracellular] + HCO3- [cytosol] → coproporphyrin I [cytosol] + HCO3- [extracellular]
   Genes: SLCO1B3 or SLCO1B1
   Evidence: PMID 26383540

629. MAR09649
   coproporphyrin I [cytosol] ⇌ coproporphyrin I [extracellular]

630. Transport by Atb Binding Cassette Transporter ABCc2 into Extracellular Space (MAR11776), EC 3.6.3.44
   ATP [cytosol] + coproporphyrin I [cytosol] + H2O [cytosol] → ADP [cytosol] + coproporphyrin I [extracellular] + H+ [cytosol] + Pi [cytosol]
   Genes: ABCC2
   Evidence: PMID 19656454

631. Transport by OATP1B Carriers into Extracellular Space (MAR11798), EC 3.6.3.44
   coproporphyrin III [extracellular] + HCO3- [cytosol] → coproporphyrin III [cytosol] + HCO3- [extracellular]
   Genes: SLCO1B3 or SLCO1B1 or SLCO2B1
   Evidence: PMID 26383540

632. MAR09650
   coproporphyrin III [cytosol] ⇌ coproporphyrin III [extracellular]

633. Transport by Atb Binding Cassette Transporter ABCc2 into Extracellular Space (MAR11799)
   ATP [cytosol] + coproporphyrin III [cytosol] + H2O [cytosol] → ADP [cytosol] + coproporphyrin III [extracellular] + H+ [cytosol] + Pi [cytosol]
   Genes: ABCC2 or ABCB6
   Evidence: PMID 19656454, 25573285

634. MAR07903
   malonate [cytosol] ⇌ malonate [extracellular]
   Rhea 33118, 33115

635. MAR04862
   Pi [mitochondria] + succinate [cytosol] → Pi [cytosol] + succinate [mitochondria]
   Genes: SLC25A10
   Evidence: PMID 14598172, 10585886, 4424886, 4441366, 5099217, 8329439
   MetaNetX MNXR104626

636. MAR06987
   succinate [cytosol] ⇌ succinate [peroxisome]

637. Indoxyl Sulfate Transport into the Kidney via Oat1 (Slc22A6) (MAR10464)
   AKG [cytosol] + Indoxyl Sulfate [extracellular] → AKG [extracellular] + Indoxyl Sulfate [cytosol]
   Genes: SLC22A6
   Evidence: PMID 21476605, 21343587, 21303967

638. Transport of 2-Hydroxy-Glutarate, Extracellular, Antiport (MAR11731)
   AKG [extracellular] + 2-Hydroxy-Glutarate [cytosol] ⇌ AKG [cytosol] + 2-Hydroxy-Glutarate [extracellular]
   Genes: SLC22A8

639. Transport of Glutarate, Extracellular, Antiport (MAR11734)
   AKG [extracellular] + Glutarate [cytosol] ⇌ AKG [cytosol] + Glutarate [extracellular]
   Genes: SLC22A8

640. Transport by Oat1/Oat3 into Extracellular Space (MAR11811)
   AKG [cytosol] + 5-hydroxytryptophol [extracellular] ⇌ 5-hydroxytryptophol [cytosol] + AKG [extracellular]
   Genes: SLC22A8 or SLC22A6
   Evidence: PMID 14737013

641. MAR04738
   2-aminoadipate 6-semialdehyde [cytosol] + L-2-aminoadipate [mitochondria] ⇌ 2-aminoadipate 6-semialdehyde [mitochondria] + L-2-aminoadipate [cytosol]
   MetaNetX MNXR106331

642. Transport of L-2-Aminoadipate (MAR09832)
   L-2-aminoadipate [extracellular] ⇌ L-2-aminoadipate [cytosol]

643. MAR04977
   acetoacetate [cytosol] + H+ [cytosol] → acetoacetate [mitochondria] + H+ [mitochondria]
   Genes: SLC16A1
   Evidence: PMID 12739169, 18305372
   MetaNetX MNXR95207

644. Acetoacetate Intracellular Transport Unknown Mechanism (MAR00056), EC 2.3.1.16
   acetoacetate [cytosol] ⇌ acetoacetate [peroxisome]
   Rhea 29754, 29751; MetaNetX MNXR95208

645. MAR05016
   (R)-3-hydroxybutanoate [cytosol] + H+ [cytosol] → (R)-3-hydroxybutanoate [mitochondria] + H+ [mitochondria]
   Genes: SLC16A1
   Evidence: PMID 12739169, 18305372
   MetaNetX MNXR96249

646. MAR05015
   (R)-3-hydroxybutanoate [mitochondria] + H+ [inner mitochondria] → (R)-3-hydroxybutanoate [cytosol] + H+ [mitochondria]
   MetaNetX MNXR96249

647. MAR08075
   2-hydroxybutyrate [extracellular] + H+ [extracellular] → 2-hydroxybutyrate [cytosol] + H+ [cytosol]
   Genes: SLC16A7 or SLC16A3 or SLC16A1
   MetaNetX MNXR94797

648. MAR06533
   2 chloride [extracellular] + hydroxide [cytosol] → 2 chloride [cytosol] + hydroxide [extracellular]
   Genes: SLC26A6

649. MAR07682
   5-formyl-THF [cytosol] + hydroxide [extracellular] ⇌ 5-formyl-THF [extracellular] + hydroxide [cytosol]
   Genes: SLC19A1
   Evidence: PMID 9602167
   MetaNetX MNXR95074

650. 5-Formyltetrahydrofolate Transport via Anion Antiport (MAR00050)
   5-formyl-THF [extracellular] + H2O [cytosol] ⇌ 5-formyl-THF [cytosol] + H2O [extracellular]
   Genes: SLC19A1
   Evidence: PMID 11375437, 14770311
   MetaNetX MNXR95074

651. MAR07683
   5-methyl-THF [cytosol] + hydroxide [extracellular] ⇌ 5-methyl-THF [extracellular] + hydroxide [cytosol]
   Genes: SLC19A1
   Evidence: PMID 9602167
   MetaNetX MNXR95089

652. MAR03916
   5-methyl-THF [cytosol] ⇌ 5-methyl-THF [extracellular]
   Genes: FOLR1 or FOLR3
   MetaNetX MNXR95088

653. 5-Methyltetrahydrofolate Transport via Anion Antiport (MAR00053)
   5-methyl-THF [extracellular] + H2O [cytosol] ⇌ 5-methyl-THF [cytosol] + H2O [extracellular]
   Genes: SLC19A1
   Evidence: PMID 11375437, 14770311
   MetaNetX MNXR95089

654. MAR07685
   hydroxide [extracellular] + THF [cytosol] ⇌ hydroxide [cytosol] + THF [extracellular]
   Genes: SLC19A1
   Evidence: PMID 9602167
   MetaNetX MNXR104811

655. MAR07686
   hydroxide [cytosol] + thiamin-P [extracellular] ⇌ hydroxide [extracellular] + thiamin-P [cytosol]
   Genes: SLC19A1
   Evidence: PMID 9602167
   MetaNetX MNXR104822

656. MAR07687
   3 hydroxide [extracellular] + thiamin-PPP [cytosol] → 3 hydroxide [cytosol] + thiamin-PPP [extracellular]
   Genes: SLC19A1
   Evidence: PMID 9602167
   MetaNetX MNXR104826

657. Hydroxyprogesterone Transport, Antiport (MAR11647)
   20alpha-hydroxy-4-pregnen-3-one [extracellular] + hydroxide [cytosol] ⇌ 20alpha-hydroxy-4-pregnen-3-one [cytosol] + hydroxide [extracellular]
   Genes: SLC19A1
   Evidence: PMID 17687501

658. MAR07977
   20alpha-hydroxy-4-pregnen-3-one [cytosol] ⇌ 20alpha-hydroxy-4-pregnen-3-one [extracellular]
   MetaNetX MNXR95899

659. Hydroxyprogesterone Transport, Active (MAR11573)
   20alpha-hydroxy-4-pregnen-3-one [extracellular] + ATP [cytosol] + H2O [cytosol] + Na+ [extracellular] → 20alpha-hydroxy-4-pregnen-3-one [cytosol] + ADP [cytosol] + H+ [cytosol] + Na+ [cytosol] + Pi [cytosol]
   Evidence: PMID 14980004

660. Transport of Trans-4-Coumarate, Extracellular (MAR11756)
   4-coumarate [cytosol] + hydroxide [extracellular] ⇌ hydroxide [cytosol] + 4-coumarate [extracellular]
   Genes: SLC22A11
   Evidence: PMID 21538853, 17229912

661. Transport by Rfc into Extracellular Space (MAR11805)
   hydroxide [cytosol] + 5,10-methylene-THF [extracellular] ⇌ 5,10-methylene-THF [cytosol] + hydroxide [extracellular]
   Genes: SLC19A1
   Evidence: PMID 12852262

662. MAR03950
   5,10-methylene-THF [cytosol] ⇌ 5,10-methylene-THF [mitochondria]
   MetaNetX MNXR101630

663. Transport by ABCa11 into Extracellular Space (MAR11809)
   5,10-methylene-THF [cytosol] + ATP [cytosol] + H2O [cytosol] → ADP [cytosol] + H+ [cytosol] + Pi [cytosol] + 5,10-methylene-THF [extracellular]
   Genes: ABCB4 or ABCC2 or ABCC1 or ABCC5 or ABCG2 or ABCC11 or ABCC4
   Evidence: PMID 21568705

664. Transport by Pcet into Extracellular Space (MAR11787)
   H+ [extracellular] + 5,10-methylene-THF [extracellular] → 5,10-methylene-THF [cytosol] + H+ [cytosol]
   Genes: SLC46A1
   Evidence: PMID 24653705, 23609145

665. Transport by Folr into Extracellular Space (MAR11800), EC 3.6.3.44
   5,10-methylene-THF [extracellular] → 5,10-methylene-THF [cytosol]
   Genes: FOLR1 or FOLR3 or FOLR2
   Evidence: PMID 21568705

666. Thiamine Monophosphate Transport in via Anion Antiport (MAR01782)
   H2O [cytosol] + thiamin-P [extracellular] ⇌ H2O [extracellular] + thiamin-P [cytosol]
   Genes: SLC19A1
   Evidence: PMID 10542220, 14770311
   MetaNetX MNXR104822

667. Thiamine Monophosphate Transport (Passive - Red Blood Cell) (MAR11319)
   thiamin-P [extracellular] ⇌ thiamin-P [cytosol]
   Evidence: PMID 21749716
   MetaNetX MNXR104822

668. Antiport of thiamine-diphosphate and thiamine-phosphate (MAR20181)
   thiamin-P [cytosol] + thiamin-PP [mitochondria] ⇌ thiamin-P [mitochondria] + thiamin-PP [cytosol]
   Genes: SLC25A19
   Evidence: PMID 17035501
   Rhea 73386, 73383

669. Antiport of thiamine-phosphate and dATP (MAR20182)
   dATP [cytosol] + thiamin-P [mitochondria] ⇌ dATP [mitochondria] + thiamin-P [cytosol]
   Genes: SLC25A19
   Evidence: PMID 17035501

670. Antiport of thiamine-diphosphate and dATP (MAR20183)
   dATP [cytosol] + thiamin-PP [mitochondria] ⇌ dATP [mitochondria] + thiamin-PP [cytosol]
   Genes: SLC25A19
   Evidence: PMID 17035501

671. Tetrahydrofolate Transport via Anion Antiport (MAR01780)
   H2O [cytosol] + THF [extracellular] ⇌ H2O [extracellular] + THF [cytosol]
   Genes: SLC19A1
   Evidence: PMID 11375437, 14770311
   MetaNetX MNXR104811

672. MAR03952
   THF [cytosol] ⇌ THF [mitochondria]
   MetaNetX MNXR104812

673. MAR08134
   THF [cytosol] ⇌ THF [lysosome]
   MetaNetX MNXR104812

674. Bile Acid Intracellular Transport (MAR01731), EC 6.2.1.5
   taurocholate [extracellular] ⇌ taurocholate [cytosol]
   MetaNetX MNXR104745

675. Bile Acid Intracellular Transport (MAR01732), EC 3.2.1.26
   taurocholate [peroxisome] ⇌ taurocholate [cytosol]
   MetaNetX MNXR104745

676. MAR06272
   prostaglandin G2 [cytosol] ⇌ prostaglandin G2 [extracellular]
   Genes: SLC22A10
   Evidence: PMID 12883891, 12856180, 11023036, 1554704, 18021224, 4553030, 793184, 8725559, 8781017, 12739169
   MetaNetX MNXR106251

677. MAR01306
   prostaglandin G2 [cytosol] ⇌ prostaglandin G2 [endoplasmic reticulum]

678. MAR06271
   prostaglandin F2beta [cytosol] ⇌ prostaglandin F2beta [extracellular]
   Genes: SLC22A10
   Evidence: PMID 12883891, 12856180, 11023036, 1554704, 18021224, 4553030, 793184, 8725559, 8781017, 12739169
   MetaNetX MNXR106250

679. MAR06270
   prostaglandin F1alpha [cytosol] ⇌ prostaglandin F1alpha [extracellular]
   Genes: SLC22A10
   Evidence: PMID 12883891, 12856180, 11023036, 1554704, 18021224, 4553030, 793184, 8725559, 8781017, 12739169
   MetaNetX MNXR106249

680. Transport of Prostaglandin E3, Intracellular (MAR10139)
   prostaglandin E3 [nucleus] ⇌ prostaglandin E3 [cytosol]

681. MAR06267
   prostaglandin D3 [cytosol] ⇌ prostaglandin D3 [extracellular]
   Genes: SLC22A10
   Evidence: PMID 12883891, 12856180, 11023036, 1554704, 18021224, 4553030, 793184, 8725559, 8781017, 12739169
   MetaNetX MNXR106246

682. MAR06248
   estrone 3-sulfate [extracellular] → estrone 3-sulfate [cytosol]
   Genes: SLCO2B1
   Evidence: PMID 12883891, 12856180, 11023036, 1554704, 18021224, 4553030, 793184, 8725559, 8781017, 12739169
   MetaNetX MNXR106234

683. MAR07946
   estrone 3-sulfate [extracellular] + 2 Na+ [extracellular] → estrone 3-sulfate [cytosol] + 2 Na+ [cytosol]
   Genes: SLC10A1 or SLC10A2
   MetaNetX MNXR97964

684. Estrone-Sulphate Transport by ABCa8 (MAR09881)
   ATP [cytosol] + estrone 3-sulfate [extracellular] + H2O [cytosol] → ADP [cytosol] + estrone 3-sulfate [cytosol] + H+ [cytosol] + Pi [cytosol]
   Genes: ABCA8
   Rhea 65957, 65956

685. MAR06526
   2 chloride [extracellular] + Na+ [extracellular] + NH4+ [extracellular] → 2 chloride [cytosol] + Na+ [cytosol] + NH4+ [cytosol]
   Genes: SLC12A2 or SLC12A1

686. MAR06527
   chloride [extracellular] + NH4+ [extracellular] → chloride [cytosol] + NH4+ [cytosol]
   Genes: SLC12A7 or SLC12A4 or SLC12A6

687. MAR08671
   chloride [extracellular] + 2 iodide [cytosol] → chloride [cytosol] + 2 iodide [extracellular]
   Genes: SLC26A4
   MetaNetX MNXR96768

688. MAR06989
   iodide [extracellular] + Na+ [extracellular] → iodide [cytosol] + Na+ [cytosol]
   Genes: SLC5A5

689. MAR07739
   iodide [cytosol] → iodide [extracellular]
   Genes: SLC5A8
   MetaNetX MNXR100897

690. MAR08924
   iodide [extracellular] + 2 Na+ [extracellular] → iodide [cytosol] + 2 Na+ [cytosol]
   Genes: SLC5A5
   MetaNetX MNXR101906

691. MAR06990
   iodide [cytosol] ⇌ iodide [endoplasmic reticulum]

692. MAR09591
   alanine [extracellular] + chloride [extracellular] + 2 Na+ [extracellular] → alanine [cytosol] + chloride [cytosol] + 2 Na+ [cytosol]
   Genes: SLC6A9 or SLC6A14

693. MAR05458
   alanine [cytosol] + glycine [extracellular] ⇌ alanine [extracellular] + glycine [cytosol]
   Genes: SLC7A5 or SLC7A10 or SLC3A2
   Evidence: PMID 14770309, 14770310
   MetaNetX MNXR95691

694. MAR05077
   alanine [extracellular] → alanine [cytosol]
   Genes: (SLC7A8 and SLC3A2) or SLC7A2 or SLC7A5 or SLC36A1 or SLC7A10 or SLC7A1 or SLC43A1 or SLC7A7 or SLC7A3 or SLC43A2
   Evidence: PMID 12930836, 16288981, 911815, 10049700, 10574970, 11389679, 11557028, 11564694, 12824232, 14574404
   MetaNetX MNXR95704

695. MAR05473
   alanine [cytosol] + glutamine [extracellular] ⇌ alanine [extracellular] + glutamine [cytosol]
   Genes: SLC7A5 or SLC7A10 or SLC3A2
   Evidence: PMID 14770309, 14770310
   MetaNetX MNXR95689

696. MAR05305
   alanine [extracellular] + Na+ [extracellular] → alanine [cytosol] + Na+ [cytosol]
   Genes: SLC7A2 or SLC6A15 or SLC1A5 or SLC38A1 or SLC1A4 or SLC38A2 or SLC38A4 or SLC7A1 or SLC7A3 or SLC6A19
   Evidence: PMID 12845534, 10823827, 11452978, 15632147
   MetaNetX MNXR95692

697. MAR05474
   alanine [cytosol] + serine [extracellular] ⇌ alanine [extracellular] + serine [cytosol]
   Genes: SLC7A5
   Evidence: PMID 14770309, 14770310
   MetaNetX MNXR105516

698. MAR05307
   alanine [extracellular] + H+ [cytosol] + 2 Na+ [extracellular] → alanine [cytosol] + H+ [extracellular] + 2 Na+ [cytosol]
   Genes: SLC38A5 or SLC38A3
   MetaNetX MNXR95705

699. MAR05475
   alanine [cytosol] + methionine [extracellular] ⇌ alanine [extracellular] + methionine [cytosol]
   Genes: SLC7A5
   Evidence: PMID 14770309, 14770310
   MetaNetX MNXR105517

700. MAR05476
   alanine [cytosol] + tryptophan [extracellular] ⇌ alanine [extracellular] + tryptophan [cytosol]
   Genes: SLC7A5
   Evidence: PMID 14770309, 14770310
   MetaNetX MNXR105518

701. MAR05477
   alanine [cytosol] + phenylalanine [extracellular] ⇌ alanine [extracellular] + phenylalanine [cytosol]
   Genes: SLC7A5
   Evidence: PMID 14770309, 14770310
   MetaNetX MNXR105519

702. MAR05478
   alanine [cytosol] + tyrosine [extracellular] ⇌ alanine [extracellular] + tyrosine [cytosol]
   Genes: SLC7A5
   Evidence: PMID 14770309, 14770310
   MetaNetX MNXR105520

703. MAR05479
   alanine [cytosol] + cysteine [extracellular] ⇌ alanine [extracellular] + cysteine [cytosol]
   Genes: SLC7A5
   Evidence: PMID 14770309, 14770310
   MetaNetX MNXR105521

704. MAR05480
   alanine [cytosol] + leucine [extracellular] ⇌ alanine [extracellular] + leucine [cytosol]
   Genes: SLC7A5
   Evidence: PMID 14770309, 14770310
   MetaNetX MNXR105522

705. MAR05481
   alanine [cytosol] + proline [extracellular] ⇌ alanine [extracellular] + proline [cytosol]
   Genes: SLC7A5
   Evidence: PMID 14770309, 14770310
   MetaNetX MNXR105523

706. MAR05482
   alanine [cytosol] + asparagine [extracellular] ⇌ alanine [extracellular] + asparagine [cytosol]
   Genes: SLC7A5
   Evidence: PMID 14770309, 14770310
   MetaNetX MNXR105524

707. MAR05483
   alanine [cytosol] + valine [extracellular] ⇌ alanine [extracellular] + valine [cytosol]
   Genes: SLC7A5
   Evidence: PMID 14770309, 14770310
   MetaNetX MNXR105525

708. MAR05484
   alanine [cytosol] + threonine [extracellular] ⇌ alanine [extracellular] + threonine [cytosol]
   Genes: SLC7A5
   Evidence: PMID 14770309, 14770310
   MetaNetX MNXR105526

709. MAR05485
   alanine [cytosol] + homoserine [extracellular] ⇌ alanine [extracellular] + homoserine [cytosol]
   Genes: SLC7A5
   Evidence: PMID 14770309, 14770310
   MetaNetX MNXR105527

710. MAR05486
   alanine [cytosol] + isoleucine [extracellular] ⇌ alanine [extracellular] + isoleucine [cytosol]
   Genes: SLC7A5
   Evidence: PMID 14770309, 14770310
   MetaNetX MNXR105528

711. MAR05602
   alanine [extracellular] + glycine [cytosol] + Na+ [extracellular] → alanine [cytosol] + glycine [extracellular] + Na+ [cytosol]
   Genes: SLC7A6 or SLC7A5
   Evidence: PMID 14770309, 14770310
   MetaNetX MNXR105629

712. MAR05587
   alanine [cytosol] + glycine [extracellular] + Na+ [extracellular] → alanine [extracellular] + glycine [cytosol] + Na+ [cytosol]
   Genes: SLC7A6 or SLC7A5
   Evidence: PMID 14770309, 14770310
   MetaNetX MNXR105614

713. MAR05603
   alanine [extracellular] + glutamine [cytosol] + Na+ [extracellular] → alanine [cytosol] + glutamine [extracellular] + Na+ [cytosol]
   Genes: SLC7A6 or SLC1A5
   Evidence: PMID 14770309, 14770310
   MetaNetX MNXR95688

714. MAR05618
   alanine [cytosol] + glutamine [extracellular] + Na+ [extracellular] → alanine [extracellular] + glutamine [cytosol] + Na+ [cytosol]
   Genes: SLC7A6 or SLC1A5
   Evidence: PMID 14770309, 14770310
   MetaNetX MNXR100246

715. MAR05604
   alanine [extracellular] + Na+ [extracellular] + serine [cytosol] → alanine [cytosol] + Na+ [cytosol] + serine [extracellular]
   Genes: SLC7A6 or SLC1A5 or SLC1A4
   Evidence: PMID 14770309, 14770310
   MetaNetX MNXR95694

716. MAR05633
   alanine [cytosol] + Na+ [extracellular] + serine [extracellular] → alanine [extracellular] + Na+ [cytosol] + serine [cytosol]
   Genes: SLC7A6 or SLC1A5 or SLC1A4
   Evidence: PMID 14770309, 14770310
   MetaNetX MNXR104330

717. MAR05605
   alanine [extracellular] + methionine [cytosol] + Na+ [extracellular] → alanine [cytosol] + methionine [extracellular] + Na+ [cytosol]
   Genes: SLC7A6 or SLC7A5
   Evidence: PMID 14770309, 14770310
   MetaNetX MNXR105630

718. MAR05648
   alanine [cytosol] + methionine [extracellular] + Na+ [extracellular] → alanine [extracellular] + methionine [cytosol] + Na+ [cytosol]
   Genes: SLC7A6 or SLC7A5
   Evidence: PMID 14770309, 14770310
   MetaNetX MNXR105660

719. MAR05606
   alanine [extracellular] + Na+ [extracellular] + tryptophan [cytosol] → alanine [cytosol] + Na+ [cytosol] + tryptophan [extracellular]
   Genes: SLC7A6 or SLC7A5
   Evidence: PMID 14770309, 14770310
   MetaNetX MNXR105631

720. MAR05663
   alanine [cytosol] + Na+ [extracellular] + tryptophan [extracellular] → alanine [extracellular] + Na+ [cytosol] + tryptophan [cytosol]
   Genes: SLC7A6 or SLC7A5
   Evidence: PMID 14770309, 14770310
   MetaNetX MNXR105675

721. MAR05607
   alanine [extracellular] + Na+ [extracellular] + phenylalanine [cytosol] → alanine [cytosol] + Na+ [cytosol] + phenylalanine [extracellular]
   Genes: SLC7A6 or SLC7A5
   Evidence: PMID 14770309, 14770310
   MetaNetX MNXR105632

722. MAR05678
   alanine [cytosol] + Na+ [extracellular] + phenylalanine [extracellular] → alanine [extracellular] + Na+ [cytosol] + phenylalanine [cytosol]
   Genes: SLC7A6
   Evidence: PMID 14770309, 14770310
   MetaNetX MNXR105690

723. MAR05608
   alanine [extracellular] + Na+ [extracellular] + tyrosine [cytosol] → alanine [cytosol] + Na+ [cytosol] + tyrosine [extracellular]
   Genes: SLC7A6 or SLC7A5
   Evidence: PMID 14770309, 14770310
   MetaNetX MNXR105633

724. MAR05693
   alanine [cytosol] + Na+ [extracellular] + tyrosine [extracellular] → alanine [extracellular] + Na+ [cytosol] + tyrosine [cytosol]
   Genes: SLC7A6
   Evidence: PMID 14770309, 14770310
   MetaNetX MNXR105705

725. MAR05609
   alanine [extracellular] + cysteine [cytosol] + Na+ [extracellular] → alanine [cytosol] + cysteine [extracellular] + Na+ [cytosol]
   Genes: SLC7A6 or SLC1A5 or SLC1A4
   Evidence: PMID 14770309, 14770310
   MetaNetX MNXR95683

726. MAR05708
   alanine [cytosol] + cysteine [extracellular] + Na+ [extracellular] → alanine [extracellular] + cysteine [cytosol] + Na+ [cytosol]
   Genes: SLC7A6 or SLC1A5 or SLC1A4
   Evidence: PMID 14770309, 14770310
   MetaNetX MNXR96987

727. MAR05610
   alanine [extracellular] + leucine [cytosol] + Na+ [extracellular] → alanine [cytosol] + leucine [extracellular] + Na+ [cytosol]
   Genes: SLC7A6 or SLC7A5
   Evidence: PMID 14770309, 14770310
   MetaNetX MNXR105634

728. MAR05723
   alanine [cytosol] + leucine [extracellular] + Na+ [extracellular] → alanine [extracellular] + leucine [cytosol] + Na+ [cytosol]
   Genes: SLC7A6
   Evidence: PMID 14770309, 14770310
   MetaNetX MNXR105730

729. MAR05611
   alanine [extracellular] + Na+ [extracellular] + proline [cytosol] → alanine [cytosol] + Na+ [cytosol] + proline [extracellular]
   Genes: SLC7A6 or SLC7A5
   Evidence: PMID 14770309, 14770310
   MetaNetX MNXR105635

730. MAR05738
   alanine [cytosol] + Na+ [extracellular] + proline [extracellular] → alanine [extracellular] + Na+ [cytosol] + proline [cytosol]
   Genes: SLC7A6
   Evidence: PMID 14770309, 14770310
   MetaNetX MNXR105745

731. MAR05612
   alanine [extracellular] + asparagine [cytosol] + Na+ [extracellular] → alanine [cytosol] + asparagine [extracellular] + Na+ [cytosol]
   Genes: SLC7A6 or SLC1A5
   Evidence: PMID 14770309, 14770310
   MetaNetX MNXR95680

732. MAR05753
   alanine [cytosol] + asparagine [extracellular] + Na+ [extracellular] → alanine [extracellular] + asparagine [cytosol] + Na+ [cytosol]
   Genes: SLC7A6 or SLC1A5
   Evidence: PMID 14770309, 14770310
   MetaNetX MNXR96052

733. MAR05613
   alanine [extracellular] + Na+ [extracellular] + valine [cytosol] → alanine [cytosol] + Na+ [cytosol] + valine [extracellular]
   Genes: SLC7A6 or SLC7A5
   Evidence: PMID 14770309, 14770310
   MetaNetX MNXR105636

734. MAR05768
   alanine [cytosol] + Na+ [extracellular] + valine [extracellular] → alanine [extracellular] + Na+ [cytosol] + valine [cytosol]
   Genes: SLC7A6
   Evidence: PMID 14770309, 14770310
   MetaNetX MNXR105770

735. MAR05614
   alanine [extracellular] + Na+ [extracellular] + threonine [cytosol] → alanine [cytosol] + Na+ [cytosol] + threonine [extracellular]
   Genes: SLC7A6 or SLC1A5 or SLC1A4
   Evidence: PMID 14770309, 14770310
   MetaNetX MNXR95700

736. MAR05783
   alanine [cytosol] + Na+ [extracellular] + threonine [extracellular] → alanine [extracellular] + Na+ [cytosol] + threonine [cytosol]
   Genes: SLC7A6 or SLC1A5 or SLC1A4
   Evidence: PMID 14770309, 14770310
   MetaNetX MNXR104835

737. MAR05615
   alanine [extracellular] + homoserine [cytosol] + Na+ [extracellular] → alanine [cytosol] + homoserine [extracellular] + Na+ [cytosol]
   Genes: SLC7A6 or SLC7A5
   Evidence: PMID 14770309, 14770310
   MetaNetX MNXR105637

738. MAR05798
   alanine [cytosol] + homoserine [extracellular] + Na+ [extracellular] → alanine [extracellular] + homoserine [cytosol] + Na+ [cytosol]
   Genes: SLC7A6
   Evidence: PMID 14770309, 14770310
   MetaNetX MNXR105795

739. MAR05616
   alanine [extracellular] + isoleucine [cytosol] + Na+ [extracellular] → alanine [cytosol] + isoleucine [extracellular] + Na+ [cytosol]
   Genes: SLC7A6 or SLC7A5
   Evidence: PMID 14770309, 14770310
   MetaNetX MNXR105638

740. MAR05813
   alanine [cytosol] + isoleucine [extracellular] + Na+ [extracellular] → alanine [extracellular] + isoleucine [cytosol] + Na+ [cytosol]
   Genes: SLC7A6
   Evidence: PMID 14770309, 14770310
   MetaNetX MNXR105810

741. MAR05832
   alanine [extracellular] + lysine [cytosol] + Na+ [extracellular] → alanine [cytosol] + lysine [extracellular] + Na+ [cytosol]
   Genes: SLC7A6
   Evidence: PMID 14770309, 14770310
   MetaNetX MNXR105829

742. MAR05908
   alanine [cytosol] + lysine [extracellular] → alanine [extracellular] + lysine [cytosol]
   Genes: SLC7A9 and SLC7A6 and SLC3A1
   Evidence: PMID 14770309, 14770310
   MetaNetX MNXR105904

743. MAR05833
   alanine [extracellular] + arginine [cytosol] + Na+ [extracellular] → alanine [cytosol] + arginine [extracellular] + Na+ [cytosol]
   Genes: SLC7A6
   Evidence: PMID 14770309, 14770310
   MetaNetX MNXR105830

744. MAR05924
   alanine [cytosol] + arginine [extracellular] → alanine [extracellular] + arginine [cytosol]
   Genes: SLC7A9 and SLC7A6 and SLC3A1
   Evidence: PMID 14770309, 14770310
   MetaNetX MNXR105920

745. MAR05834
   alanine [extracellular] + Na+ [extracellular] + ornithine [cytosol] → alanine [cytosol] + Na+ [cytosol] + ornithine [extracellular]
   Genes: SLC7A6
   Evidence: PMID 14770309, 14770310
   MetaNetX MNXR105831

746. MAR05940
   alanine [cytosol] + ornithine [extracellular] → alanine [extracellular] + ornithine [cytosol]
   Genes: SLC7A9 and SLC7A6 and SLC3A1
   Evidence: PMID 14770309, 14770310

747. MAR05835
   alanine [extracellular] + histidine [cytosol] + Na+ [extracellular] → alanine [cytosol] + histidine [extracellular] + Na+ [cytosol]
   Genes: SLC7A6
   Evidence: PMID 14770309, 14770310
   MetaNetX MNXR105832

748. MAR05956
   alanine [cytosol] + histidine [extracellular] → alanine [extracellular] + histidine [cytosol]
   Genes: SLC7A9 and SLC7A6 and SLC3A1
   Evidence: PMID 14770309, 14770310
   MetaNetX MNXR105950

749. MAR05836
   alanine [extracellular] + citrulline [cytosol] + Na+ [extracellular] → alanine [cytosol] + citrulline [extracellular] + Na+ [cytosol]
   Genes: SLC7A6
   Evidence: PMID 14770309, 14770310
   MetaNetX MNXR105833

750. MAR05972
   alanine [cytosol] + citrulline [extracellular] → alanine [extracellular] + citrulline [cytosol]
   Genes: SLC7A9 and SLC7A6 and SLC3A1
   Evidence: PMID 14770309, 14770310
   MetaNetX MNXR105966

751. MAR06372
   alanine [extracellular] + H+ [extracellular] → alanine [cytosol] + H+ [cytosol]
   Genes: SLC36A1 or SLC36A4 or SLC36A3 or SLC36A2
   Evidence: PMID 12748860
   MetaNetX MNXR95704

752. MAR05113
   alanine [cytosol] → alanine [mitochondria]
   Genes: SFXN1
   Evidence: PMID 30442778
   MetaNetX MNXR95706

753. MAR04790
   alanine [cytosol] ⇌ alanine [peroxisome]

754. L-Alanine Reversible Transport via Proton Symport, Lysosomal (MAR00066)
   alanine [lysosome] + H+ [lysosome] ⇌ alanine [cytosol] + H+ [cytosol]
   Genes: SLC36A1
   Evidence: PMID 11390972, 11959859
   MetaNetX MNXR95704

755. Transport of L-Cystine (L-Alanine antiport) by B0, +At Transporter (MAR06891)
   alanine [cytosol] + cystine [extracellular] → alanine [extracellular] + cystine [cytosol]
   Genes: SLC7A9 and SLC3A1
   Evidence: PMID 10958334, 19184091, 18195088, 11546643
   MetaNetX MNXR97011

756. MAR09605
   alanine [extracellular] + H+ [cytosol] + Na+ [extracellular] → alanine [cytosol] + H+ [extracellular] + Na+ [cytosol]
   Genes: SLC38A5

757. Transport of Alanine by Y+Lat1 Or Y+Lat2 with Symporter of H (MAR06863)
   alanine [extracellular] + arginine [cytosol] + H+ [extracellular] → alanine [cytosol] + arginine [extracellular] + H+ [cytosol]
   Genes: (SLC7A6 and SLC3A2) or (SLC7A7 and SLC3A2)
   Evidence: PMID 11546643, 18195088
   MetaNetX MNXR95707

758. MAR05068
   arginine [extracellular] → arginine [cytosol]
   Genes: SLC7A2 or SLC38A4 or SLC7A1 or SLC7A3
   Evidence: PMID 17466261, 7718542, 10049700, 10072483, 10391915, 10574970, 11004451, 11311135, 11389679, 11557028, 11564694, 11742812, 11827462, 12117417, 12824232, 14574404, 14770310, 7690540, 9751058, 9759917, 12883891, 16288981, 1904693, 4424190, 6432599, 9868191, 15465786, 16082501
   MetaNetX MNXR95951

759. MAR05578
   arginine [cytosol] + lysine [extracellular] ⇌ arginine [extracellular] + lysine [cytosol]
   Genes: SLC7A6 or SLC7A5 or SLC3A2
   Evidence: PMID 14770309, 14770310
   MetaNetX MNXR95944

760. MAR05582
   arginine [cytosol] + ornithine [extracellular] ⇌ arginine [extracellular] + ornithine [cytosol]
   Genes: SLC7A6 or SLC7A5
   Evidence: PMID 14770309, 14770310
   MetaNetX MNXR95946

761. MAR05583
   arginine [cytosol] + histidine [extracellular] ⇌ arginine [extracellular] + histidine [cytosol]
   Genes: SLC7A6 or SLC7A5
   Evidence: PMID 14770309, 14770310
   MetaNetX MNXR105610

762. MAR05584
   arginine [cytosol] + citrulline [extracellular] ⇌ arginine [extracellular] + citrulline [cytosol]
   Genes: SLC7A6 or SLC7A5
   Evidence: PMID 14770309, 14770310
   MetaNetX MNXR105611

763. MAR05923
   arginine [extracellular] + glycine [cytosol] → arginine [cytosol] + glycine [extracellular]
   Genes: SLC7A9 and SLC7A6 and SLC3A1
   Evidence: PMID 14770309, 14770310
   MetaNetX MNXR105919

764. MAR05828
   arginine [cytosol] + glycine [extracellular] + Na+ [extracellular] → arginine [extracellular] + glycine [cytosol] + Na+ [cytosol]
   Genes: SLC7A6
   Evidence: PMID 14770309, 14770310
   MetaNetX MNXR105825

765. MAR05925
   arginine [extracellular] + glutamine [cytosol] → arginine [cytosol] + glutamine [extracellular]
   Genes: SLC7A9 and SLC7A6 and SLC3A1
   Evidence: PMID 14770309, 14770310
   MetaNetX MNXR105921

766. MAR05838
   arginine [cytosol] + glutamine [extracellular] + Na+ [extracellular] → arginine [extracellular] + glutamine [cytosol] + Na+ [cytosol]
   Genes: SLC7A6
   Evidence: PMID 14770309, 14770310
   MetaNetX MNXR105835

767. MAR05926
   arginine [extracellular] + serine [cytosol] → arginine [cytosol] + serine [extracellular]
   Genes: SLC7A9 and SLC7A6 and SLC3A1
   Evidence: PMID 14770309, 14770310
   MetaNetX MNXR105922

768. MAR05843
   arginine [cytosol] + Na+ [extracellular] + serine [extracellular] → arginine [extracellular] + Na+ [cytosol] + serine [cytosol]
   Genes: SLC7A6
   Evidence: PMID 14770309, 14770310
   MetaNetX MNXR105839

769. MAR05927
   arginine [extracellular] + methionine [cytosol] → arginine [cytosol] + methionine [extracellular]
   Genes: SLC7A9 and SLC7A6 and SLC3A1
   Evidence: PMID 14770309, 14770310
   MetaNetX MNXR105923

770. MAR05848
   arginine [cytosol] + methionine [extracellular] + Na+ [extracellular] → arginine [extracellular] + methionine [cytosol] + Na+ [cytosol]
   Genes: SLC7A6
   Evidence: PMID 14770309, 14770310
   MetaNetX MNXR105844

771. MAR05928
   arginine [extracellular] + tryptophan [cytosol] → arginine [cytosol] + tryptophan [extracellular]
   Genes: SLC7A9 and SLC7A6 and SLC3A1
   Evidence: PMID 14770309, 14770310
   MetaNetX MNXR105924

772. MAR05853
   arginine [cytosol] + Na+ [extracellular] + tryptophan [extracellular] → arginine [extracellular] + Na+ [cytosol] + tryptophan [cytosol]
   Genes: SLC7A6
   Evidence: PMID 14770309, 14770310
   MetaNetX MNXR105849

773. MAR05929
   arginine [extracellular] + phenylalanine [cytosol] → arginine [cytosol] + phenylalanine [extracellular]
   Genes: SLC7A9 and SLC7A6 and SLC3A1
   Evidence: PMID 14770309, 14770310
   MetaNetX MNXR105925

774. MAR05858
   arginine [cytosol] + Na+ [extracellular] + phenylalanine [extracellular] → arginine [extracellular] + Na+ [cytosol] + phenylalanine [cytosol]
   Genes: SLC7A6
   Evidence: PMID 14770309, 14770310
   MetaNetX MNXR105854

775. MAR05930
   arginine [extracellular] + tyrosine [cytosol] → arginine [cytosol] + tyrosine [extracellular]
   Genes: SLC7A9 and SLC7A6 and SLC3A1
   Evidence: PMID 14770309, 14770310
   MetaNetX MNXR105926

776. MAR05863
   arginine [cytosol] + Na+ [extracellular] + tyrosine [extracellular] → arginine [extracellular] + Na+ [cytosol] + tyrosine [cytosol]
   Genes: SLC7A6
   Evidence: PMID 14770309, 14770310
   MetaNetX MNXR105859

777. MAR05931
   arginine [extracellular] + cysteine [cytosol] → arginine [cytosol] + cysteine [extracellular]
   Genes: SLC7A9 and SLC7A6 and SLC3A1
   Evidence: PMID 14770309, 14770310
   MetaNetX MNXR105927

778. MAR05868
   arginine [cytosol] + cysteine [extracellular] + Na+ [extracellular] → arginine [extracellular] + cysteine [cytosol] + Na+ [cytosol]
   Genes: SLC7A6
   Evidence: PMID 14770309, 14770310
   MetaNetX MNXR105864

779. MAR05932
   arginine [extracellular] + leucine [cytosol] → arginine [cytosol] + leucine [extracellular]
   Genes: SLC7A9 and SLC7A6 and SLC3A1
   Evidence: PMID 14770309, 14770310
   MetaNetX MNXR105928

780. MAR05873
   arginine [cytosol] + leucine [extracellular] + Na+ [extracellular] → arginine [extracellular] + leucine [cytosol] + Na+ [cytosol]
   Genes: SLC7A6 or SLC7A7 or SLC3A2
   Evidence: PMID 14770309, 14770310
   MetaNetX MNXR105869

781. MAR05933
   arginine [extracellular] + proline [cytosol] → arginine [cytosol] + proline [extracellular]
   Genes: SLC7A9 and SLC7A6 and SLC3A1
   Evidence: PMID 14770309, 14770310
   MetaNetX MNXR105929

782. MAR05878
   arginine [cytosol] + Na+ [extracellular] + proline [extracellular] → arginine [extracellular] + Na+ [cytosol] + proline [cytosol]
   Genes: SLC7A6
   Evidence: PMID 14770309, 14770310
   MetaNetX MNXR105874

783. MAR05934
   arginine [extracellular] + asparagine [cytosol] → arginine [cytosol] + asparagine [extracellular]
   Genes: SLC7A9 and SLC7A6 and SLC3A1
   Evidence: PMID 14770309, 14770310
   MetaNetX MNXR105930

784. MAR05883
   arginine [cytosol] + asparagine [extracellular] + Na+ [extracellular] → arginine [extracellular] + asparagine [cytosol] + Na+ [cytosol]
   Genes: SLC7A6
   Evidence: PMID 14770309, 14770310
   MetaNetX MNXR105879

785. MAR05935
   arginine [extracellular] + valine [cytosol] → arginine [cytosol] + valine [extracellular]
   Genes: SLC7A9 and SLC7A6 and SLC3A1
   Evidence: PMID 14770309, 14770310
   MetaNetX MNXR105931

786. MAR05888
   arginine [cytosol] + Na+ [extracellular] + valine [extracellular] → arginine [extracellular] + Na+ [cytosol] + valine [cytosol]
   Genes: SLC7A6
   Evidence: PMID 14770309, 14770310
   MetaNetX MNXR105884

787. MAR05936
   arginine [extracellular] + threonine [cytosol] → arginine [cytosol] + threonine [extracellular]
   Genes: SLC7A9 and SLC7A6 and SLC3A1
   Evidence: PMID 14770309, 14770310
   MetaNetX MNXR105932

788. MAR05893
   arginine [cytosol] + Na+ [extracellular] + threonine [extracellular] → arginine [extracellular] + Na+ [cytosol] + threonine [cytosol]
   Genes: SLC7A6
   Evidence: PMID 14770309, 14770310
   MetaNetX MNXR105889

789. MAR05937
   arginine [extracellular] + homoserine [cytosol] → arginine [cytosol] + homoserine [extracellular]
   Genes: SLC7A9 and SLC7A6 and SLC3A1
   Evidence: PMID 14770309, 14770310
   MetaNetX MNXR105933

790. MAR05898
   arginine [cytosol] + homoserine [extracellular] + Na+ [extracellular] → arginine [extracellular] + homoserine [cytosol] + Na+ [cytosol]
   Genes: SLC7A6
   Evidence: PMID 14770309, 14770310
   MetaNetX MNXR105894